Exchange and demand reactions in an organism or community that the file does not name
Subsystem of iRHx_sap_KO_pdh.smbl (St659/SodalisFBAEvolution), a genome-scale metabolic model of an organism or community that the file does not name. It holds 133 reactions.

Boundary reactions, extracellular space, leaves the system: (R)-Propane-1,2-diol; 1,4-alpha-D-glucan; 2',3'-Cyclic AMP; 2',3'-Cyclic CMP; 2',3'-Cyclic GMP; 2',3'-Cyclic UMP; 2,3-diaminopropionate; 2-keto-4-methylthiobutyrate; 3,4-Dihydroxyphenylacetaldehyde; 3 AMP C10H12N5O7P; 3 CMP C9H12N3O8P; Guanosine 3 phosphate C10H12N5O8P; 3-hydroxycinnamic acid; 3-Hydroxypropanoate; 3-(3-hydroxy-phenyl)propionate; 3 UMP C9H11N2O9P; 5-Dehydro-D-gluconate; 5-Methylthio-D-ribose; N-Acetyl-D-galactosamine 1-phosphate; N-Acetyl-D-glucosamine 1-phosphate; N-Acetylmuramate; 4-Amino-4-deoxy-L-arabinose modified core oligosaccharide lipid A; O-Acetyl-L-serine; Silver; Agmatine; Beta-Alanine; D-Allose; N-Acetyl-D-glucosamine(anhydrous)N-Acetylmuramic acid; Aerobactin; Aerobactin minus Fe3; Chloramphenicol; Core oligosaccharide lipid A; Core oligosaccharide lipid A diphosphate; Coprogen unloaded (no Fe(III)); Coprogen; D-Carnitine; Cu+; Hydrogen cyanide; D-Cysteine; DAMP C10H12N5O6P; Decanoate (n-C10:0); DCMP C9H12N3O7P; DGMP C10H12N5O7P; Dihydroxyacetone; 4,5-dihydroxy-2,3-pentanedione; DIMP C10H12N4O7P; Doxorubicin; DUMP C9H11N2O8P; (enterobacterial common antigen)x4 core oligosaccharide lipid A; Phosphoethanolamine KDO(2)-lipid (A); Enterochelin; D-Fructose 6-phosphate; Fe(III)dicitrate; Ferric 2,3-dihydroxybenzoylserine; Fe(III)hydoxamate, unloaded; Fe(III)hydroxamate; Ferrichrome minus Fe(III); Fe-enterobactin; Ferroxamine minus Fe(3); Generic ferrioxamine-Fe-III; Fructoselysine; L-Fucose 1-phosphate; Fusidic acid; D-Glucose 1-phosphate; Sn-Glycero-3-phosphocholine; Sn-Glycero-3-phosphoethanolamine; Glycerophosphoglycerol; Sn-Glycero-3-phospho-1-inositol; Glycerophosphoserine; Beta D-Galactose; Alpha-D-Galactose 1-phosphate; L-Galactonate; D-Glucosamine 6-phosphate; GDP C10H12N5O11P2; D-Glucuronate 1-phosphate; D-Glyceraldehyde; (R)-Glycerate; Glycerol 2-phosphate; GMP C10H12N5O8P; Hepta-acylated core oligosaccharide lipid A (E. coli); Hepta-acylated KDO(2)-lipid (A); Hexadecenoate (n-C16:1); Hexanoate (n-C6:0); IMP C10H11N4O8P; KDO(2)-lipid IV(A); L-alanine-D-glutamate; L-alanine-D-glutamate-meso-2,6-diaminoheptanedioate; L-alanine-D-glutamate-meso-2,6-diaminoheptanedioate-D-alanine; L-alanine-L-glutamate; Cold adapted KDO(2)-lipid (A); KDO(2)-lipid (A); Lipoate; Maltopentaose; Maltotetraose; 2(alpha-D-Mannosyl)-D-glycerate; Minocycline; S-Methyl-L-methionine; Nicotinamide adenine dinucleotide; Nicotinamide; NMN C11H14N2O8P; Novobiocin; (O16 antigen)x4 core oligosaccharide lipid A; Superoxide anion; Octanoate (n-C8:0); Phenylacetaldehyde; L-Prolinylglycine; Psicoselysine; O-Phospho-L-serine; Pyridoxal 5'-phosphate; Quinate; Alpha-D-Ribose 5-phosphate; Rifampin; Selenite; Sulfur dioxide; D-tartrate; L-tartrate; Thiocyanate; L-Threonine O-3-phosphate; Tetradecenoate (n-C14:1); Tetracycline; Tungstate; Phosphotyrosine; UDP-N-acetyl-D-glucosamine; UDP-N-acetyl-D-galactosamine; UDPglucose; UDPgalactose; UDP-D-glucuronate; UMP C9H11N2O9P; Xanthosine 5'-phosphate; L-Xylulose.
Boundary reactions, extracellular space, both ways: L-Ascorbate; D-Glucose; Myo-Inositol hexakisphosphate.